Oscillatoria_nigro-viridis_PCC_7112_net_KBase_model (jackmeersman/ComputationalBiologyResearch): Reactions with no subsystem (part 2 of 3)
Organism: an organism or community that the file does not name
341 reactions and 357 genes.

113. 11-methyl-trans-dodec-2-enoyl-ACP:NAD+ oxidoreductase (A-specific), EC 1.3.1.0
   NADH + H+ + 11-methyl-trans-dodec-2-enoyl-ACP → NAD + 11-methyl-dodecanoyl-ACP  (cytosol_0)
   Genes: kb|g.26006.CDS.6031

114. 11-methyl-dodecanoyl-ACP:malonyl-[acyl-carrier-protein] C-acyltransferase (decarboxylating), EC 2.3.1.0
   Malonyl-acyl-carrierprotein- + 11-methyl-dodecanoyl-ACP → CO2 + ACP + 13-methyl-3-oxo-tetra-decanoyl-ACP  (cytosol_0)
   Genes: (kb|g.26006.CDS.646 or kb|g.26006.CDS.713 or kb|g.26006.CDS.1080) and (kb|g.26006.CDS.1111 or kb|g.26006.CDS.2428)

115. 13-methyl-3-oxo-tetra-decanoyl-ACP:NADP+ oxidoreductase, EC 1.1.1.0
   NADPH + H+ + 13-methyl-3-oxo-tetra-decanoyl-ACP ⇌ NADP + 13-methyl-3-hydroxy-tetra-decanoyl-ACP  (cytosol_0)
   Genes: kb|g.26006.CDS.6887 or kb|g.26006.CDS.7196 or kb|g.26006.CDS.3857 or kb|g.26006.CDS.3184 or kb|g.26006.CDS.5566 or kb|g.26006.CDS.716 or kb|g.26006.CDS.2721 or kb|g.26006.CDS.3050 or kb|g.26006.CDS.4741 or kb|g.26006.CDS.7004 or kb|g.26006.CDS.7429

116. 13-methyl-3-hydroxy-tetra-decanoyl-ACP hydro-lyase, EC 4.2.1.0
   13-methyl-3-hydroxy-tetra-decanoyl-ACP → 13-methyl-trans-tetra-dec-2-enoyl-ACP + H2O  (cytosol_0)
   Genes: unknown gene

117. 13-methyl-trans-tetra-dec-2-enoyl-ACP:NAD+ oxidoreductase (A-specific), EC 1.3.1.0
   NADH + H+ + 13-methyl-trans-tetra-dec-2-enoyl-ACP → NAD + 13-methyl-tetra-decanoyl-ACP  (cytosol_0)
   Genes: kb|g.26006.CDS.6031

118. 13-methyl-tetra-decanoyl-ACP:malonyl-[acyl-carrier-protein] C-acyltransferase (decarboxylating), EC 2.3.1.0
   Malonyl-acyl-carrierprotein- + 13-methyl-tetra-decanoyl-ACP → CO2 + ACP + 15-methyl-3-oxo-hexa-decanoyl-ACP  (cytosol_0)
   Genes: (kb|g.26006.CDS.1111 or kb|g.26006.CDS.2428) and (kb|g.26006.CDS.646 or kb|g.26006.CDS.1080 or kb|g.26006.CDS.713)

119. 15-methyl-3-oxo-hexa-decanoyl-ACP:NADP+ oxidoreductase, EC 1.1.1.0
   NADPH + H+ + 15-methyl-3-oxo-hexa-decanoyl-ACP ⇌ NADP + 15-methyl-3-hydroxy-hexa-decanoyl-ACP  (cytosol_0)
   Genes: kb|g.26006.CDS.6887 or kb|g.26006.CDS.7196 or kb|g.26006.CDS.3857 or kb|g.26006.CDS.3184 or kb|g.26006.CDS.5566 or kb|g.26006.CDS.716 or kb|g.26006.CDS.2721 or kb|g.26006.CDS.3050 or kb|g.26006.CDS.4741 or kb|g.26006.CDS.7004 or kb|g.26006.CDS.7429

120. 15-methyl-3-hydroxy-hexa-decanoyl-ACP hydro-lyase, EC 4.2.1.0
   15-methyl-3-hydroxy-hexa-decanoyl-ACP → H2O + 15-methyl-trans-hexa-dec-2-enoyl-ACP  (cytosol_0)
   Genes: unknown gene

121. 15-methyl-trans-hexa-dec-2-enoyl-ACP:NAD+ oxidoreductase (A-specific), EC 1.3.1.0
   NADH + H+ + 15-methyl-trans-hexa-dec-2-enoyl-ACP → NAD + 15-methyl-hexa-decanoyl-ACP  (cytosol_0)
   Genes: kb|g.26006.CDS.6031

122. 4-methyl-3-oxo-pentanoyl-ACP:NADP+ oxidoreductase, EC 1.1.1.0
   NADPH + H+ + 4-methyl-3-oxo-pentanoyl-ACP ⇌ NADP + 4-methyl-3-hydroxy-pentanoyl-ACP  (cytosol_0)
   Genes: kb|g.26006.CDS.5566 or kb|g.26006.CDS.3184 or kb|g.26006.CDS.3857 or kb|g.26006.CDS.7196 or kb|g.26006.CDS.6887 or kb|g.26006.CDS.7429 or kb|g.26006.CDS.7004 or kb|g.26006.CDS.4741 or kb|g.26006.CDS.3050 or kb|g.26006.CDS.2721 or kb|g.26006.CDS.716

123. 4-methyl-3-oxo-hexanoyl-ACP:NADP+ oxidoreductase, EC 1.1.1.0
   NADPH + H+ + 4-methyl-3-oxo-hexanoyl-ACP ⇌ NADP + 4-methyl-3-hydroxy-hexanoyl-ACP  (cytosol_0)
   Genes: kb|g.26006.CDS.3050 or kb|g.26006.CDS.716 or kb|g.26006.CDS.2721 or kb|g.26006.CDS.7429 or kb|g.26006.CDS.7004 or kb|g.26006.CDS.4741 or kb|g.26006.CDS.6887 or kb|g.26006.CDS.7196 or kb|g.26006.CDS.5566 or kb|g.26006.CDS.3857 or kb|g.26006.CDS.3184

124. 4-methyl-3-hydroxy-hexanoyl-ACP hydro-lyase, EC 4.2.1.0
   4-methyl-3-hydroxy-hexanoyl-ACP → H2O + 4-methyl-trans-hex-2-enoyl-ACP  (cytosol_0)
   Genes: unknown gene

125. 4-methyl-trans-hex-2-enoyl-ACP:NAD+ oxidoreductase (A-specific), EC 1.3.1.0
   NADH + H+ + 4-methyl-trans-hex-2-enoyl-ACP → NAD + 4-methyl-hexanoyl-ACP  (cytosol_0)
   Genes: kb|g.26006.CDS.6031

126. 4-methyl-hexanoyl-ACP:malonyl-[acyl-carrier-protein] C-acyltransferase (decarboxylating), EC 2.3.1.0
   Malonyl-acyl-carrierprotein- + 4-methyl-hexanoyl-ACP → CO2 + ACP + 6-methyl-3-oxo-octanoyl-ACP  (cytosol_0)
   Genes: (kb|g.26006.CDS.646 or kb|g.26006.CDS.1080 or kb|g.26006.CDS.713) and (kb|g.26006.CDS.2428 or kb|g.26006.CDS.1111)

127. 6-methyl-3-oxo-octanoyl-ACP:NADP+ oxidoreductase, EC 1.1.1.0
   NADPH + H+ + 6-methyl-3-oxo-octanoyl-ACP ⇌ NADP + 6-methyl-3-hydroxy-octanoyl-ACP  (cytosol_0)
   Genes: kb|g.26006.CDS.6887 or kb|g.26006.CDS.7196 or kb|g.26006.CDS.3857 or kb|g.26006.CDS.3184 or kb|g.26006.CDS.5566 or kb|g.26006.CDS.716 or kb|g.26006.CDS.2721 or kb|g.26006.CDS.3050 or kb|g.26006.CDS.4741 or kb|g.26006.CDS.7004 or kb|g.26006.CDS.7429

128. 6-methyl-3-hydroxy-octanoyl-ACP hydro-lyase, EC 4.2.1.0
   6-methyl-3-hydroxy-octanoyl-ACP → 6-methyl-trans-oct-2-enoyl-ACP + H2O  (cytosol_0)
   Genes: unknown gene

129. 6-methyl-trans-oct-2-enoyl-ACP:NAD+ oxidoreductase (A-specific), EC 1.3.1.0
   NADH + H+ + 6-methyl-trans-oct-2-enoyl-ACP → NAD + 6-methyl-octanoyl-ACP  (cytosol_0)
   Genes: kb|g.26006.CDS.6031

130. 6-methyl-octanoyl-ACP:malonyl-[acyl-carrier-protein] C-acyltransferase (decarboxylating), EC 2.3.1.0
   Malonyl-acyl-carrierprotein- + 6-methyl-octanoyl-ACP → CO2 + ACP + 8-methyl-3-oxo-decanoyl-ACP  (cytosol_0)
   Genes: (kb|g.26006.CDS.1111 or kb|g.26006.CDS.2428) and (kb|g.26006.CDS.646 or kb|g.26006.CDS.713 or kb|g.26006.CDS.1080)

131. 8-methyl-3-oxo-decanoyl-ACP:NADP+ oxidoreductase, EC 1.1.1.0
   NADPH + H+ + 8-methyl-3-oxo-decanoyl-ACP ⇌ NADP + 8-methyl-3-hydroxy-decanoyl-ACP  (cytosol_0)
   Genes: kb|g.26006.CDS.5566 or kb|g.26006.CDS.3857 or kb|g.26006.CDS.3184 or kb|g.26006.CDS.6887 or kb|g.26006.CDS.7196 or kb|g.26006.CDS.7004 or kb|g.26006.CDS.7429 or kb|g.26006.CDS.4741 or kb|g.26006.CDS.3050 or kb|g.26006.CDS.716 or kb|g.26006.CDS.2721

132. 8-methyl-3-hydroxy-decanoyl-ACP hydro-lyase, EC 4.2.1.0
   8-methyl-3-hydroxy-decanoyl-ACP → H2O + 8-methyl-trans-dec-2-enoyl-ACP  (cytosol_0)
   Genes: unknown gene

133. 8-methyl-trans-dec-2-enoyl-ACP:NAD+ oxidoreductase (A-specific), EC 1.3.1.0
   NADH + H+ + 8-methyl-trans-dec-2-enoyl-ACP → NAD + 8-methyl-decanoyl-ACP  (cytosol_0)
   Genes: kb|g.26006.CDS.6031

134. 8-methyl-decanoyl-ACP:malonyl-[acyl-carrier-protein] C-acyltransferase (decarboxylating), EC 2.3.1.0
   Malonyl-acyl-carrierprotein- + 8-methyl-decanoyl-ACP → CO2 + ACP + 10-methyl-3-oxo-dodecanoyl-ACP  (cytosol_0)
   Genes: (kb|g.26006.CDS.2428 or kb|g.26006.CDS.1111) and (kb|g.26006.CDS.646 or kb|g.26006.CDS.713 or kb|g.26006.CDS.1080)

135. 10-methyl-3-oxo-dodecanoyl-ACP:NADP+ oxidoreductase, EC 1.1.1.0
   NADPH + H+ + 10-methyl-3-oxo-dodecanoyl-ACP ⇌ NADP + 10-methyl-3-hydroxy-dodecanoyl-ACP  (cytosol_0)
   Genes: kb|g.26006.CDS.3857 or kb|g.26006.CDS.3184 or kb|g.26006.CDS.5566 or kb|g.26006.CDS.6887 or kb|g.26006.CDS.7196 or kb|g.26006.CDS.4741 or kb|g.26006.CDS.7429 or kb|g.26006.CDS.7004 or kb|g.26006.CDS.716 or kb|g.26006.CDS.2721 or kb|g.26006.CDS.3050

136. 10-methyl-3-hydroxy-dodecanoyl-ACP hydro-lyase, EC 4.2.1.0
   10-methyl-3-hydroxy-dodecanoyl-ACP → H2O + 10-methyl-trans-dodec-2-enoyl-ACP  (cytosol_0)
   Genes: unknown gene

137. 10-methyl-trans-dodec-2-enoyl-ACP:NAD+ oxidoreductase (A-specific), EC 1.3.1.0
   NADH + H+ + 10-methyl-trans-dodec-2-enoyl-ACP → NAD + 10-methyl-dodecanoyl-ACP  (cytosol_0)
   Genes: kb|g.26006.CDS.6031

138. 10-methyl-dodecanoyl-ACP:malonyl-[acyl-carrier-protein] C-acyltransferase (decarboxylating), EC 2.3.1.0
   Malonyl-acyl-carrierprotein- + 10-methyl-dodecanoyl-ACP → CO2 + ACP + 12-methyl-3-oxo-tetra-decanoyl-ACP  (cytosol_0)
   Genes: (kb|g.26006.CDS.1080 or kb|g.26006.CDS.713 or kb|g.26006.CDS.646) and (kb|g.26006.CDS.1111 or kb|g.26006.CDS.2428)

139. 12-methyl-3-oxo-tetra-decanoyl-ACP:NADP+ oxidoreductase, EC 1.1.1.0
   NADPH + H+ + 12-methyl-3-oxo-tetra-decanoyl-ACP ⇌ NADP + 12-methyl-3-hydroxy-tetra-decanoyl-ACP  (cytosol_0)
   Genes: kb|g.26006.CDS.6887 or kb|g.26006.CDS.7196 or kb|g.26006.CDS.5566 or kb|g.26006.CDS.3857 or kb|g.26006.CDS.3184 or kb|g.26006.CDS.3050 or kb|g.26006.CDS.716 or kb|g.26006.CDS.2721 or kb|g.26006.CDS.7429 or kb|g.26006.CDS.7004 or kb|g.26006.CDS.4741

140. 12-methyl-3-hydroxy-tetra-decanoyl-ACP hydro-lyase, EC 4.2.1.0
   12-methyl-3-hydroxy-tetra-decanoyl-ACP → H2O + 12-methyl-trans-tetra-dec-2-enoyl-ACP  (cytosol_0)
   Genes: unknown gene

141. 12-methyl-trans-tetra-dec-2-enoyl-ACP:NAD+ oxidoreductase (A-specific), EC 1.3.1.0
   NADH + H+ + 12-methyl-trans-tetra-dec-2-enoyl-ACP → NAD + 12-methyl-tetra-decanoyl-ACP  (cytosol_0)
   Genes: kb|g.26006.CDS.6031

142. 12-methyl-tetra-decanoyl-ACP:malonyl-[acyl-carrier-protein] C-acyltransferase (decarboxylating), EC 2.3.1.0
   Malonyl-acyl-carrierprotein- + 12-methyl-tetra-decanoyl-ACP → CO2 + ACP + 14-methyl-3-oxo-hexa-decanoyl-ACP  (cytosol_0)
   Genes: (kb|g.26006.CDS.1111 or kb|g.26006.CDS.2428) and (kb|g.26006.CDS.646 or kb|g.26006.CDS.1080 or kb|g.26006.CDS.713)

143. 14-methyl-3-oxo-hexa-decanoyl-ACP:NADP+ oxidoreductase, EC 1.1.1.0
   NADPH + H+ + 14-methyl-3-oxo-hexa-decanoyl-ACP ⇌ NADP + 14-methyl-3-hydroxy-hexa-decanoyl-ACP  (cytosol_0)
   Genes: kb|g.26006.CDS.5566 or kb|g.26006.CDS.3857 or kb|g.26006.CDS.3184 or kb|g.26006.CDS.6887 or kb|g.26006.CDS.7196 or kb|g.26006.CDS.7429 or kb|g.26006.CDS.7004 or kb|g.26006.CDS.4741 or kb|g.26006.CDS.3050 or kb|g.26006.CDS.716 or kb|g.26006.CDS.2721

144. 14-methyl-3-hydroxy-hexa-decanoyl-ACP hydro-lyase, EC 4.2.1.0
   14-methyl-3-hydroxy-hexa-decanoyl-ACP → H2O + 14-methyl-trans-hexa-dec-2-enoyl-ACP  (cytosol_0)
   Genes: unknown gene

145. 14-methyl-trans-hexa-dec-2-enoyl-ACP:NAD+ oxidoreductase (A-specific), EC 1.3.1.0
   NADH + H+ + 14-methyl-trans-hexa-dec-2-enoyl-ACP → NAD + 14-methyl-hexa-decanoyl-ACP  (cytosol_0)
   Genes: kb|g.26006.CDS.6031

146. CDP-diacylglycerol synthetase (n-C14:0), EC 2.7.7.41
   CTP + 1,2-ditetradecanoyl-sn-glycerol 3-phosphate ⇌ PPi + H+ + CDP-1,2-ditetradecanoylglycerol  (cytosol_0)
   Genes: kb|g.26006.CDS.665

147. Phosphatidylglycerol synthase (n-C14:0), EC 2.7.8.5
   Glycerol-3-phosphate + CDP-1,2-ditetradecanoylglycerol ⇌ CMP + Phosphatidylglycerophosphate ditetradecanoyl  (cytosol_0)
   Genes: kb|g.26006.CDS.3756

148. diacylglycerol kinase (n-C14:0), EC 2.7.1.107
   ATP + 1,2-Diacyl-sn-glycerol ditetradecanoyl ⇌ ADP + 1,2-ditetradecanoyl-sn-glycerol 3-phosphate  (cytosol_0)
   Genes: kb|g.26006.CDS.7420

149. myristoyl-1-acylglycerol-3-phosphate O-acyltransferase, EC 2.3.1.51
   H+ + Myristoyl-CoA + 1-tetradecanoyl-sn-glycerol 3-phosphate → CoA + 1,2-ditetradecanoyl-sn-glycerol 3-phosphate  (cytosol_0)
   Genes: kb|g.26006.CDS.1792 or kb|g.26006.CDS.3895

150. anteisoheptadecanoyl-lipoteichoic acid synthesis (n=24), linked, N-acetylglucosamine substituted, EC 2.7.8.-
   24 UDP-N-acetylglucosamine + Anteisoheptadecanoyllipoteichoic acid (n=24), linked, unsubstituted ⇌ 24 UDP + Anteisoheptadecanoyllipoteichoic acid (n=24), linked, N-acetyl-D-glucosamine  (cytosol_0)
   Genes: kb|g.26006.CDS.2345

151. citrate hydroxymutase, EC 4.2.1.3
   Citrate ⇌ Isocitrate  (cytosol_0)
   Genes: kb|g.26006.CDS.5315

152. carbamate hydro-lyase, EC 4.2.1.104
   H2O + Cyanate → Carbamate  (cytosol_0)
   Genes: kb|g.26006.CDS.5699

153. DNA replication
   → DNA replication  (cytosol_0)
   Genes: (kb|g.26006.CDS.3656) and (kb|g.26006.CDS.4166 or kb|g.26006.CDS.739) and (kb|g.26006.CDS.70) and (kb|g.26006.CDS.5261) and (kb|g.26006.CDS.166) and (kb|g.26006.CDS.588) and (kb|g.26006.CDS.1957) and (kb|g.26006.CDS.4748) and (kb|g.26006.CDS.7668 or kb|g.26006.CDS.7832 or kb|g.26006.CDS.7724 or kb|g.26006.CDS.2664) and (kb|g.26006.CDS.1145 or kb|g.26006.CDS.1105) and (kb|g.26006.CDS.522) and (kb|g.26006.CDS.7223 or kb|g.26006.CDS.8224 or kb|g.26006.CDS.7271 or kb|g.26006.CDS.336) and (kb|g.26006.CDS.175) and (kb|g.26006.CDS.3758 or kb|g.26006.CDS.3575) and (kb|g.26006.CDS.6507) and (kb|g.26006.CDS.8232 or kb|g.26006.CDS.7635 or kb|g.26006.CDS.6371)

154. ATP:guanidinoethyyl-methyl-phosphate phosphotransferase, EC 2.7.3.7
   ATP + Guanidinoethyl methyl phosphate ⇌ ADP + H+ + N'-Phosphoguanidinoethyl methyl phosphate  (cytosol_0)
   Genes: kb|g.26006.CDS.3504

155. O-Succinylbenzoyl-CoA 1,4-dihydroxy-2-naphthoate-lyase, EC 4.1.3.36
   Succinylbenzoyl-CoA → CoA + 1-4-Dihydroxy-2-naphthoate  (cytosol_0)
   Genes: kb|g.26006.CDS.3892

156. succinate dehyrdogenase
   FADH2 + Ubiquinone-8 → FAD + H+ + Ubiquinol-8  (cytosol_0)
   Genes: (kb|g.26006.CDS.4936) and (kb|g.26006.CDS.637)

157. Lactose galactohydrolase, EC 3.2.1.108, 3.2.1.23
   H2O + LACT ⇌ D-Glucose + Galactose  (cytosol_0)
   Genes: ((kb|g.26006.CDS.6499)) or ((kb|g.26006.CDS.6499))

158. D glucose aldose ketose isomerase, EC 5.3.1.5
   D-Glucose ⇌ D-Fructose  (cytosol_0)
   Genes: kb|g.26006.CDS.6643

159. ATP:D-fructose 6-phosphotransferase, EC 2.7.1.1, 2.7.1.4
   ATP + D-Fructose ⇌ ADP + H+ + D-fructose-6-phosphate  (cytosol_0)
   Genes: kb|g.26006.CDS.7174 or kb|g.26006.CDS.4620

160. ADP:D-fructose-6-phosphate 1-phosphotransferase, EC 2.7.1.146
   ADP + D-fructose-6-phosphate ⇌ AMP + 2 H+ + D-fructose-1,6-bisphosphate  (cytosol_0)
   Genes: kb|g.26006.CDS.3361 or kb|g.26006.CDS.7316

161. D mannose 6 phosphate aldose ketose isomerase, EC 5.3.1.8
   D-mannose-6-phosphate ⇌ D-fructose-6-phosphate  (cytosol_0)
   Genes: kb|g.26006.CDS.7597 or kb|g.26006.CDS.5741 or kb|g.26006.CDS.1648

162. D glucose 6 phosphate aldose ketose isomerase, EC 5.3.1.9
   D-glucose-6-phosphate ⇌ D-fructose-6-phosphate  (cytosol_0)
   Genes: kb|g.26006.CDS.6643

163. rxn12188, EC 3.1.3.-, 3.1.3.68
   H2O + D-fructose-1-phosphate ⇌ Phosphate + D-Fructose  (cytosol_0)
   Genes: kb|g.26006.CDS.3635

164. Amylomaltase (maltohexaose), EC 2.4.1.25
   Maltose + Maltohexaose ⇌ D-Glucose + Maltoheptaose  (cytosol_0)
   Genes: kb|g.26006.CDS.578

165. Gal beta1 3GalNAc beta1 4Gal beta1 4Glc beta1 1Cer galactohydrolase, EC 3.2.1.23
   H2O + GA1 ⇌ Galactose + GA2  (cytosol_0)
   Genes: kb|g.26006.CDS.6499

166. ATP:nucleoside-phosphate phosphotransferase, EC 2.7.4.4
   ATP + Nucleoside phosphate ⇌ ADP + NDP  (cytosol_0)
   Genes: kb|g.26006.CDS.3624

167. 2,6-dioxo-6-phenylhexanoate:NADP+ delta2-oxidoreductase, EC 1.3.1.40
   NADP + 2,6-Dioxo-6-phenylhexanoate ⇌ NADPH + H+ + 2,6-Dioxo-6-phenylhexa-3-enoate  (cytosol_0)
   Genes: kb|g.26006.CDS.5338

168. diacylglycerol kinase (n-C14:1), EC 2.7.1.107
   ATP + 1,2-Diacyl-sn-glycerol ditetradec-7-enoyl ⇌ ADP + 1,2-ditetradec-7-enoyl-sn-glycerol 3-phosphate  (cytosol_0)
   Genes: kb|g.26006.CDS.7420

169. CDP-diacylglycerol synthetase (n-C14:1), EC 2.7.7.41
   CTP + 1,2-ditetradec-7-enoyl-sn-glycerol 3-phosphate ⇌ PPi + H+ + CDP-1,2-ditetradec-7-enoylglycerol  (cytosol_0)
   Genes: kb|g.26006.CDS.665

170. Phosphatidylglycerol synthase (n-C14:1), EC 2.7.8.5
   Glycerol-3-phosphate + CDP-1,2-ditetradec-7-enoylglycerol ⇌ CMP + Phosphatidylglycerophosphate ditetradec-7-enoyl  (cytosol_0)
   Genes: kb|g.26006.CDS.3756

171. rxn11940
   H2O + NAD + Mg-Protoporphyrin IX 13-monomethyl ester ⇌ NADH + H+ + 13(1)-Hydroxy-Mg-protoporphyrin IX 13-monomethyl ester  (cytosol_0)
   Genes: kb|g.26006.CDS.5795

172. rxn11941
   NAD + 13(1)-Hydroxy-Mg-protoporphyrin IX 13-monomethyl ester ⇌ NADH + H+ + 13(1)-Oxo-Mg-protoporphyrin IX 13-monomethyl ester  (cytosol_0)
   Genes: kb|g.26006.CDS.5795

173. rxn11942
   NAD + 13(1)-Oxo-Mg-protoporphyrin IX 13-monomethyl ester ⇌ NADH + 2 H+ + Divinylprotochlorophyllide  (cytosol_0)
   Genes: kb|g.26006.CDS.5795

174. Glycerophosphodiester phosphodiesterase (Glycerophosphoglycerol), EC 3.1.4.46
   H2O + Glycerophosphoglycerol → H+ + Glycerol-3-phosphate + Glycerol  (cytosol_0)
   Genes: kb|g.26006.CDS.12

175. glycerol-3-phosphate acyltransferase (C18:0), EC 2.3.1.15
   H+ + Glycerol-3-phosphate + Octadecanoyl-ACP → ACP + 1-octadecanoyl-sn-glycerol 3-phosphate  (cytosol_0)
   Genes: (kb|g.26006.CDS.1945) and (kb|g.26006.CDS.6109)

176. 1-octadecanoyl-sn-glycerol 3-phosphate O-acyltransferase (n-C18:0), EC 2.3.1.51
   2 H+ + Octadecanoyl-ACP + 1-octadecanoyl-sn-glycerol 3-phosphate → ACP + 1,2-dioctadecanoyl-sn-glycerol 3-phosphate  (cytosol_0)
   Genes: kb|g.26006.CDS.3895 or kb|g.26006.CDS.1792

177. Phosphatidylglycerol synthase (n-C16:0), EC 2.7.8.5
   Glycerol-3-phosphate + CDP-1,2-dihexadecanoylglycerol ⇌ CMP + Phosphatidylglycerophosphate dihexadecanoyl  (cytosol_0)
   Genes: kb|g.26006.CDS.3756

178. Phosphatidylglycerol synthase (n-C18:1), EC 2.7.8.5
   Glycerol-3-phosphate + CDP-1,2-dioctadec-11-enoylglycerol ⇌ CMP + Phosphatidylglycerophosphate dioctadec-11-enoyl  (cytosol_0)
   Genes: kb|g.26006.CDS.3756

179. glycerol-3-phosphate acyltransferase (C12:0), EC 2.3.1.15
   Glycerol-3-phosphate + Dodecanoyl-ACP → ACP + 1-dodecanoyl-sn-glycerol 3-phosphate  (cytosol_0)
   Genes: (kb|g.26006.CDS.1945) and (kb|g.26006.CDS.6109)

180. 1-tetradecanoyl-sn-glycerol 3-phosphate O-acyltransferase (n-C12:0), EC 2.3.1.51
   H+ + Dodecanoyl-ACP + 1-dodecanoyl-sn-glycerol 3-phosphate → ACP + 1,2-didodecanoyl-sn-glycerol 3-phosphate  (cytosol_0)
   Genes: kb|g.26006.CDS.3895 or kb|g.26006.CDS.1792

181. CDP-diacylglycerol synthetase (n-C12:0), EC 2.7.7.41
   CTP + 1,2-didodecanoyl-sn-glycerol 3-phosphate ⇌ PPi + H+ + CDP-1,2-didodecanoylglycerol  (cytosol_0)
   Genes: kb|g.26006.CDS.665

182. Phosphatidylglycerol synthase (n-C12:0), EC 2.7.8.5
   Glycerol-3-phosphate + CDP-1,2-didodecanoylglycerol ⇌ CMP + Phosphatidylglycerophosphate didodecanoyl  (cytosol_0)
   Genes: kb|g.26006.CDS.3756

183. diacylglycerol kinase (n-C12:0), EC 2.7.1.107
   ATP + 1,2-Diacyl-sn-glycerol didodecanoyl ⇌ ADP + 1,2-didodecanoyl-sn-glycerol 3-phosphate  (cytosol_0)
   Genes: kb|g.26006.CDS.7420

184. glycerol-3-phosphate acyltransferase (C14:0), EC 2.3.1.15
   Glycerol-3-phosphate + Myristoyl-ACP → ACP + 1-tetradecanoyl-sn-glycerol 3-phosphate  (cytosol_0)
   Genes: (kb|g.26006.CDS.1945) and (kb|g.26006.CDS.6109)

185. glycerol-3-phosphate acyltransferase (C18:1), EC 2.3.1.15
   2 H+ + Glycerol-3-phosphate + Octadecenoyl-ACP → ACP + 1-octadec-11-enoyl-sn-glycerol 3-phosphate  (cytosol_0)
   Genes: (kb|g.26006.CDS.6109) and (kb|g.26006.CDS.1945)

186. 1-octadec-7-enoyl-sn-glycerol 3-phosphate O-acyltransferase (n-C18:1), EC 2.3.1.51
   H+ + Octadecenoyl-ACP + 1-octadec-11-enoyl-sn-glycerol 3-phosphate → ACP + 1,2-dioctadec-11-enoyl-sn-glycerol 3-phosphate  (cytosol_0)
   Genes: kb|g.26006.CDS.3895 or kb|g.26006.CDS.1792

187. diacylglycerol kinase (n-C18:1), EC 2.7.1.107
   ATP + 1,2-Diacyl-sn-glycerol dioctadec-11-enoyl ⇌ ADP + 1,2-dioctadec-11-enoyl-sn-glycerol 3-phosphate  (cytosol_0)
   Genes: kb|g.26006.CDS.7420

188. CDP-diacylglycerol synthetase (n-C18:1), EC 2.7.7.41
   CTP + 1,2-dioctadec-11-enoyl-sn-glycerol 3-phosphate ⇌ PPi + H+ + CDP-1,2-dioctadec-11-enoylglycerol  (cytosol_0)
   Genes: kb|g.26006.CDS.665

189. glycerol-3-phosphate acyltransferase (C14:1), EC 2.3.1.15
   2 H+ + Glycerol-3-phosphate + Tetradecenoyl-ACP → ACP + 1-tetradec-7-enoyl-sn-glycerol 3-phosphate  (cytosol_0)
   Genes: (kb|g.26006.CDS.1945) and (kb|g.26006.CDS.6109)

190. 1-tetradec-7-enoyl-sn-glycerol 3-phosphate O-acyltransferase (n-C14:1), EC 2.3.1.51
   H+ + Tetradecenoyl-ACP + 1-tetradec-7-enoyl-sn-glycerol 3-phosphate → ACP + 1,2-ditetradec-7-enoyl-sn-glycerol 3-phosphate  (cytosol_0)
   Genes: kb|g.26006.CDS.1792 or kb|g.26006.CDS.3895

191. glycerol 3 phosphate acyl coa acyltransferase 16 0, EC 2.3.1.15
   H+ + Glycerol-3-phosphate + Palmitoyl-CoA → CoA + 1-hexadecanoyl-sn-glycerol 3-phosphate  (cytosol_0)
   Genes: (kb|g.26006.CDS.6109) and (kb|g.26006.CDS.1945)

192. 1-hexadecanoyl-sn-glycerol 3-phosphate O-acyltransferase (n-C16:0), EC 2.3.1.51
   H+ + Palmitoyl-ACP + 1-hexadecanoyl-sn-glycerol 3-phosphate → ACP + 1,2-dihexadecanoyl-sn-glycerol 3-phosphate  (cytosol_0)
   Genes: kb|g.26006.CDS.1792 or kb|g.26006.CDS.3895

193. diacylglycerol kinase (n-C16:0), EC 2.7.1.107
   ATP + 1,2-Diacyl-sn-glycerol dihexadecanoyl ⇌ ADP + 1,2-dihexadecanoyl-sn-glycerol 3-phosphate  (cytosol_0)
   Genes: kb|g.26006.CDS.7420

194. CDP-diacylglycerol synthetase (n-C16:0), EC 2.7.7.41
   CTP + 1,2-dihexadecanoyl-sn-glycerol 3-phosphate ⇌ PPi + H+ + CDP-1,2-dihexadecanoylglycerol  (cytosol_0)
   Genes: kb|g.26006.CDS.665

195. palmitoyl-1-acylglycerol-3-phosphate O-acyltransferase, EC 2.3.1.51
   Palmitoyl-CoA + 1-hexadecanoyl-sn-glycerol 3-phosphate → CoA + 1,2-dihexadecanoyl-sn-glycerol 3-phosphate  (cytosol_0)
   Genes: kb|g.26006.CDS.1792 or kb|g.26006.CDS.3895

196. glycerol-3-phosphate acyltransferase (C16:1), EC 2.3.1.15
   2 H+ + Glycerol-3-phosphate + Hexadecenoyl-ACP → ACP + 1-hexadec-9-enoyl-sn-glycerol 3-phosphate  (cytosol_0)
   Genes: (kb|g.26006.CDS.6109) and (kb|g.26006.CDS.1945)

197. 1-hexadec-7-enoyl-sn-glycerol 3-phosphate O-acyltransferase (n-C16:1), EC 2.3.1.51
   H+ + Hexadecenoyl-ACP + 1-hexadec-9-enoyl-sn-glycerol 3-phosphate → ACP + 1,2-dihexadec-9-enoyl-sn-glycerol 3-phosphate  (cytosol_0)
   Genes: kb|g.26006.CDS.3895 or kb|g.26006.CDS.1792

198. CDP-diacylglycerol synthetase (n-C16:1), EC 2.7.7.41
   CTP + 1,2-dihexadec-9-enoyl-sn-glycerol 3-phosphate ⇌ PPi + H+ + CDP-1,2-dihexadec-9-enoylglycerol  (cytosol_0)
   Genes: kb|g.26006.CDS.665

199. Phosphatidylglycerol synthase (n-C16:1), EC 2.7.8.5
   Glycerol-3-phosphate + CDP-1,2-dihexadec-9-enoylglycerol ⇌ CMP + Phosphatidylglycerophosphate dihexadec-9-enoyl  (cytosol_0)
   Genes: kb|g.26006.CDS.3756

200. diacylglycerol kinase (n-C16:1), EC 2.7.1.107
   ATP + 1,2-Diacyl-sn-glycerol dihexadec-9-enoyl ⇌ ADP + 1,2-dihexadec-9-enoyl-sn-glycerol 3-phosphate  (cytosol_0)
   Genes: kb|g.26006.CDS.7420

201. glycerol-3-phosphate acyltransferase (C16:0), EC 2.3.1.15
   2 H+ + Glycerol-3-phosphate + Palmitoyl-ACP → ACP + 1-hexadecanoyl-sn-glycerol 3-phosphate  (cytosol_0)
   Genes: (kb|g.26006.CDS.1945) and (kb|g.26006.CDS.6109)

202. thiomorpholine-3-carboxylate:NADP+ 5,6-oxidoreductase, EC 1.5.1.25
   NADP + Thiomorpholine 3-carboxylate ⇌ NADPH + H+ + 3,4-Dehydrothiomorpholine-3-carboxylate  (cytosol_0)
   Genes: kb|g.26006.CDS.3643

203. thiomorpholine-3-carboxylate:NAD+ 5,6-oxidoreductase, EC 1.5.1.25
   NAD + Thiomorpholine 3-carboxylate ⇌ NADH + H+ + 3,4-Dehydrothiomorpholine-3-carboxylate  (cytosol_0)
   Genes: kb|g.26006.CDS.3643

204. D-O-Phosphoserine phosphohydrolase, EC 3.1.3.3
   H2O + D-O-Phosphoserine → Phosphate + D-Serine  (cytosol_0)
   Genes: kb|g.26006.CDS.5948

205. 2C methyl D erythritol 2 4 cyclodiphosphate dehydratase
   NADH + H+ + 2-C-methyl-D-erythritol2-4-cyclodiphosphate → H2O + NAD + 1-Hydroxy-2-methyl-2-butenyl 4-diphosphate  (cytosol_0)
   Genes: kb|g.26006.CDS.623

206. rxn02687, EC 1.1.1.379, 1.2.1.-
   NAD + (R)-Mandelate ⇌ NADH + H+ + Benzoylformate  (cytosol_0)
   Genes: kb|g.26006.CDS.7215

207. reduced riboflavin NAD oxidoreductase, EC 1.5.1.30, 1.5.1.41
   NADH + 2 H+ + Riboflavin ⇌ NAD + Reduced riboflavin  (cytosol_0)
   Genes: kb|g.26006.CDS.6300 or kb|g.26006.CDS.6669

208. NAD kinase (dTTP), EC 2.7.1.23
   NAD + TTP ⇌ NADP + H+ + dTDP  (cytosol_0)
   Genes: kb|g.26006.CDS.214 or kb|g.26006.CDS.69

209. palmitoyl-lipoteichoic acid synthesis (n=24), linked, N-acetylglucosamine substituted, EC 2.7.8.-
   24 UDP-N-acetylglucosamine + Palmitoyllipoteichoic acid (n=24), linked, unsubstituted ⇌ 24 UDP + Palmitoyllipoteichoic acid (n=24), linked, N-acetyl-D-glucosamine  (cytosol_0)
   Genes: kb|g.26006.CDS.2345

210. methionyl aminopeptidase
   H2O + gly-pro-L → Glycine + L-Proline  (cytosol_0)
   Genes: ((kb|g.26006.CDS.6362 or kb|g.26006.CDS.5187)) or ((kb|g.26006.CDS.2906)) or ((kb|g.26006.CDS.7543)) or ((kb|g.26006.CDS.7543))

211. (S)-2-methylbutanoyl-CoA:oxygen 2,3-oxidoreductase, EC 1.3.99.2
   O2 + 2 2-Methylbutyryl-CoA → 2 H2O + 2 Tiglyl-CoA  (cytosol_0)
   Genes: kb|g.26006.CDS.6853

212. FACOAL150(anteiso), EC 6.2.1.3
   ATP + CoA + fa4 → PPi + AMP + fa4coa  (cytosol_0)
   Genes: kb|g.26006.CDS.7400 or kb|g.26006.CDS.5478 or kb|g.26006.CDS.6860 or kb|g.26006.CDS.4322 or kb|g.26006.CDS.1547 or kb|g.26006.CDS.6570 or kb|g.26006.CDS.6920 or kb|g.26006.CDS.2173 or kb|g.26006.CDS.1843 or kb|g.26006.CDS.6545 or kb|g.26006.CDS.6358 or kb|g.26006.CDS.1416 or kb|g.26006.CDS.1628 or kb|g.26006.CDS.6667 or kb|g.26006.CDS.686 or kb|g.26006.CDS.6630 or kb|g.26006.CDS.1057 or kb|g.26006.CDS.6490 or kb|g.26006.CDS.4361 or kb|g.26006.CDS.1611

213. Precorrin 3A + Oxygen <=> Precorrin 3B
   0.5 O2 + H+ + Precorrin 3A ⇌ Precorrin 3B  (cytosol_0)
   Genes: kb|g.26006.CDS.2341

214. anteisopentadecanoyl-lipoteichoic acid synthesis (n=24), linked, N-acetylglucosamine substituted, EC 2.7.8.-
   24 UDP-N-acetylglucosamine + Anteisopentadecanoyllipoteichoic acid (n=24), linked, unsubstituted ⇌ 24 UDP + Anteisopentadecanoyllipoteichoic acid (n=24), linked, N-acetyl-D-glucosamine  (cytosol_0)
   Genes: kb|g.26006.CDS.2345

215. Biuret amidohydrolase, EC 3.5.1.84
   H2O + H+ + Biuret ⇌ CO2 + NH3 + Urea  (cytosol_0)
   Genes: kb|g.26006.CDS.7713 or kb|g.26006.CDS.5549

216. D ribose aldose ketose isomerase, EC 5.3.1.20
   D-Ribose ⇌ D-Ribulose  (cytosol_0)
   Genes: kb|g.26006.CDS.4016

217. NCAIR synthetase and NCAIR mutase
   ATP + H2CO3 + AIR → ADP + Phosphate + H+ + 5'-Phosphoribosyl-4-carboxy-5-aminoimidazole  (cytosol_0)
   Genes: (kb|g.26006.CDS.5684) and (kb|g.26006.CDS.6651)

218. 14-methyl-trans-pentadec-2-enoyl-ACP:NAD+ oxidoreductase (A-specific), EC 1.3.1.0
   NADH + H+ + 14-methyl-trans-pentadec-2-enoyl-ACP → NAD + 14-methyl-pentadecanoyl-ACP  (cytosol_0)
   Genes: kb|g.26006.CDS.6031

219. 4-amino-5-hydroxymethyl-2-methylpyrimidine synthetase
   H2O + AIR ⇌ 0.5 O2 + Phosphate + H+ + Glycolaldehyde + Toxopyrimidine  (cytosol_0)
   Genes: kb|g.26006.CDS.3174

220. Undecaprenyl-diphospho-N-acetylmuramoyl-(N-acetylglucosamine)-, EC 6.3.1.2
   ATP + NH3 + Undecaprenyl-diphospho-N-acetylmuramoyl-(N-acetylglucosamine)-L-alanyl-D-glutamyl-L-lysyl-D-alanyl-D-alanine → ADP + Phosphate + H+ + Undecaprenyl-diphospho-N-acetylmuramoyl-(N-acetylglucosamine)-L-alanyl-D-glutaminyl-L-lysyl-D-alanyl-D-alanine  (cytosol_0)
   Genes: kb|g.26006.CDS.6771

221. 10-methyl-trans-undec-2-enoyl-ACP:NAD+ oxidoreductase (A-specific), EC 1.3.1.0
   NADH + H+ + 10-methyl-trans-undec-2-enoyl-ACP → NAD + 10-methyl-undecanoyl-ACP  (cytosol_0)
   Genes: kb|g.26006.CDS.6031

222. 10-methyl-undecanoyl-ACP:malonyl-[acyl-carrier-protein] C-acyltransferase (decarboxylating), EC 2.3.1.0
   Malonyl-acyl-carrierprotein- + 10-methyl-undecanoyl-ACP → CO2 + ACP + 12-methyl-3-oxo-tridecanoyl-ACP  (cytosol_0)
   Genes: (kb|g.26006.CDS.2428 or kb|g.26006.CDS.1111) and (kb|g.26006.CDS.713 or kb|g.26006.CDS.1080 or kb|g.26006.CDS.646)

223. 12-methyl-3-oxo-tridecanoyl-ACP:NADP+ oxidoreductase, EC 1.1.1.0
   NADPH + H+ + 12-methyl-3-oxo-tridecanoyl-ACP ⇌ NADP + 12-methyl-3-hydroxy-tridecanoyl-ACP  (cytosol_0)
   Genes: kb|g.26006.CDS.7004 or kb|g.26006.CDS.7429 or kb|g.26006.CDS.4741 or kb|g.26006.CDS.3050 or kb|g.26006.CDS.716 or kb|g.26006.CDS.2721 or kb|g.26006.CDS.5566 or kb|g.26006.CDS.3857 or kb|g.26006.CDS.3184 or kb|g.26006.CDS.6887 or kb|g.26006.CDS.7196

224. 6-methyl-trans-hept-2-enoyl-ACP:NAD+ oxidoreductase (A-specific), EC 1.3.1.0
   NADH + H+ + 6-methyl-trans-hept-2-enoyl-ACP → NAD + 6-methyl-heptanoyl-ACP  (cytosol_0)
   Genes: kb|g.26006.CDS.6031

225. 6-methyl-heptanoyl-ACP:malonyl-[acyl-carrier-protein] C-acyltransferase (decarboxylating), EC 2.3.1.0
   Malonyl-acyl-carrierprotein- + 6-methyl-heptanoyl-ACP → CO2 + ACP + 8-methyl-3-oxo-nonanoyl-ACP  (cytosol_0)
   Genes: (kb|g.26006.CDS.1080 or kb|g.26006.CDS.713 or kb|g.26006.CDS.646) and (kb|g.26006.CDS.1111 or kb|g.26006.CDS.2428)

226. 8-methyl-3-oxo-nonanoyl-ACP:NADP+ oxidoreductase, EC 1.1.1.0
   NADPH + H+ + 8-methyl-3-oxo-nonanoyl-ACP ⇌ NADP + 8-methyl-3-hydroxy-nonanoyl-ACP  (cytosol_0)
   Genes: kb|g.26006.CDS.7004 or kb|g.26006.CDS.7429 or kb|g.26006.CDS.4741 or kb|g.26006.CDS.3050 or kb|g.26006.CDS.2721 or kb|g.26006.CDS.716 or kb|g.26006.CDS.5566 or kb|g.26006.CDS.3184 or kb|g.26006.CDS.3857 or kb|g.26006.CDS.7196 or kb|g.26006.CDS.6887

227. guanylate kinase (GMP:dATP)
   H+ + dATP + GMP ⇌ GDP + dADP  (cytosol_0)
   Genes: kb|g.26006.CDS.3624

228. rxn03282, EC 1.1.1.1
   NAD + 5beta-Cholestane-3alpha,7alpha,26-triol ⇌ NADH + H+ + 3alpha,7alpha-Dihydroxy-5beta-cholestan-26-al  (cytosol_0)
   Genes: kb|g.26006.CDS.6009 or kb|g.26006.CDS.2120

229. RNA transcription
   → RNA transcription  (cytosol_0)
   Genes: (kb|g.26006.CDS.270) and (kb|g.26006.CDS.5630) and (kb|g.26006.CDS.7575) and (kb|g.26006.CDS.6977) and (kb|g.26006.CDS.3611 or kb|g.26006.CDS.3963 or kb|g.26006.CDS.4495) and (kb|g.26006.CDS.6705) and (kb|g.26006.CDS.7921)

230. 3-Phospho-D-erythronate hydro-lyase, EC 4.2.1.11
   3-Phospho-D-erythronate ⇌ H2O + Phosphoenol-4-deoxy-3-tetrulosonate  (cytosol_0)
   Genes: kb|g.26006.CDS.6658